# Cardiolipin Biosynthesis CL(i-13:0/a-15:0/a-15:0/i-12:0)[rac] (SMP0417366)

Organism: Mus musculus
Category: Metabolite Pathway / Metabolic

## Description
Cardiolipin (CL) is an important component of the inner mitochondrial membrane where it constitutes about 20% of the total lipid composition. It is essential for the optimal function of numerous enzymes that are involved in mitochondrial energy metabolism (Wikipedia). Cardiolipin biosynthesis occurs mainly in the mitochondria, but there also exists an alternative synthesis route for CDP-diacylglycerol that takes place in the endoplasmic reticulum. This second route may supplement this pathway. All membrane-localized enzymes are coloured dark green in the image. First, dihydroxyacetone phosphate (or glycerone phosphate) from glycolysis is used by the cytosolic enzyme glycerol-3-phosphate dehydrogenase [NAD(+)] to synthesize sn-glycerol 3-phosphate. Second, the mitochondrial outer membrane enzyme glycerol-3-phosphate acyltransferase esterifies an acyl-group to the sn-1 position of sn-glycerol 3-phosphate to form 1-acyl-sn-glycerol 3-phosphate (lysophosphatidic acid or LPA). Third, the enzyme 1-acyl-sn-glycerol-3-phosphate acyltransferase converts LPA into phosphatidic acid (PA or 1,2-diacyl-sn-glycerol 3-phosphate) by esterifying an acyl-group to the sn-2 position of the glycerol backbone. PA is then transferred to the inner mitochondrial membrane to continue cardiolipin synthesis. Fourth, magnesium-dependent phosphatidate cytidylyltransferase catalyzes the conversion of PA into CDP-diacylglycerol. Fifth, CDP-diacylglycerol--glycerol-3-phosphate 3-phosphatidyltransferase synthesizes phosphatidylglycerophosphate (PGP). Sixth, phosphatidylglycerophosphatase and protein-tyrosine phosphatase dephosphorylates PGP to form phosphatidylglycerol (PG). Last, cardiolipin synthase catalyzes the synthesis of cardiolipin by transferring a phosphatidyl group from a second CDP-diacylglycerol to PG. It requires a divalent metal cation cofactor.

## Proteins
Glycerol-3-phosphate dehydrogenase [NAD(+)], cytoplasmic (Gpd1, P13707); Glycerol-3-phosphate dehydrogenase [NAD(+)], cytoplasmic (Gpd1, Q5DTS5); 1-Acyl-sn-glycerol-3-phosphate acyltransferase epsilon (Agpat5, Q9D1E8); 1-acyl-sn-glycerol-3-phosphate acyltransferase epsilon (Agpat5, Q8CGN6); Phosphatidate cytidylyltransferase 2 (Cds2, Q99L43); Phosphatidate cytidylyltransferase 2 (Cds2, Q6NSU1); CDP-diacylglycerol--glycerol-3-phosphate 3-phosphatidyltransferase, mitochondrial (Pgs1, Q8BHF7); CDP-diacylglycerol--glycerol-3-phosphate 3-phosphatidyltransferase, mitochondrial (Pgs1, Q8R4R7); Phosphatidylglycerophosphatase and protein-tyrosine phosphatase 1 (Ptpmt1, Q66GT5); Phosphatidylglycerophosphatase and protein-tyrosine phosphatase 1 (Ptpmt1, Q9D622); Glycerol-3-phosphate acyltransferase; Cardiolipin synthase

## Genes in the diagram
Gpam, Crls1

## Metabolites
Anteisopentadecanoyl-CoA; CDP-DG(a-15:0/i-12:0); CDP-DG(i-13:0/a-15:0); Coenzyme A; Cytidine monophosphate; Cytidine triphosphate; Dihydroxyacetone phosphate; Glycerol 3-phosphate; Hydrogen Ion; Isotridecanoyl-CoA; LysoPA(i-13:0/0:0); NAD; NADH; PA(i-13:0/a-15:0); PG(16:0/16:0); PGP(i-13:0/a-15:0); Phosphate; Pyrophosphate; Water

## Reactions among these elements
1. Dihydroxyacetone phosphate + NADH => Glycerol 3-phosphate + NAD; enzyme: Glycerol-3-phosphate dehydrogenase [NAD(+)], cytoplasmic (Gpd1)
2. Isotridecanoyl-CoA + Glycerol 3-phosphate => Coenzyme A + LysoPA(i-13:0/0:0); enzyme: Glycerol-3-phosphate acyltransferase
3. LysoPA(i-13:0/0:0) + Anteisopentadecanoyl-CoA => PA(i-13:0/a-15:0) + Coenzyme A; enzyme: 1-Acyl-sn-glycerol-3-phosphate acyltransferase epsilon
4. Cytidine triphosphate + PA(i-13:0/a-15:0) => Pyrophosphate + CDP-DG(i-13:0/a-15:0); enzyme: Phosphatidate cytidylyltransferase 2
5. CDP-DG(i-13:0/a-15:0) + Glycerol 3-phosphate => PGP(i-13:0/a-15:0) + Cytidine monophosphate; enzyme: CDP-diacylglycerol--glycerol-3-phosphate 3-phosphatidyltransferase, mitochondrial

## References
PMID 3027100, PMID 3755721, PMID 3015943, PMID 1721057, PMID 16682971, PMID 16141072